ymn (MoranLi/XMLparser): Reactions with no subsystem (part 2 of 6)
Organism: Saccharomyces cerevisiae S288C
1205 reactions and 680 genes.

179. lysyl-tRNA synthetase (r_0711)
   L-lysine + tRNA(Lys), cytoplasmic + ATP → diphosphate + Lys-tRNA(Lys) + AMP  (cytoplasm)
   Genes: KRS1 [YDR037W]

180. methionyl-tRNA synthetase (r_0729)
   L-methionine + tRNA(Met), cytoplasmic + ATP → diphosphate + Met-tRNA(Met) + AMP  (cytoplasm)
   Genes: MES1 [YGR264C]

181. phenylalanyl-tRNA synthetase (r_0852)
   L-phenylalanine + ATP + tRNA(Phe), cytoplasmic → diphosphate + Phe-tRNA(Phe) + AMP  (cytoplasm)
   Genes: FRS1 [YLR060W] and FRS2 [YFL022C]

182. prolyl-tRNA synthetase (r_0941)
   tRNA(Pro), cytoplasmic + L-proline + ATP → H+ + diphosphate + Pro-tRNA(Pro) + AMP  (cytoplasm)
   Genes: YHR020W

183. seryl-tRNA synthetase (r_0995)
   L-serine + tRNA(Ser), cytoplasmic + ATP → Ser-tRNA(Ser) + diphosphate + AMP  (cytoplasm)
   Genes: DIA4 [YHR011W] or SES1 [YDR023W]

184. threonyl-tRNA synthetase (r_1042)
   tRNA(Thr), cytoplasmic + L-threonine + ATP → diphosphate + Thr-tRNA(Thr) + AMP  (cytoplasm)
   Genes: THS1 [YIL078W]

185. tryptophanyl-tRNA synthetase (r_1057)
   L-tryptophan + tRNA(Trp), cytoplasmic + ATP → Trp-tRNA(Trp) + diphosphate + AMP  (cytoplasm)
   Genes: WRS1 [YOL097C]

186. tyrosyl-tRNA synthetase (r_1066)
   L-tyrosine + ATP + tRNA(Tyr), cytoplasmic → diphosphate + Tyr-tRNA(Tyr) + AMP  (cytoplasm)
   Genes: TYS1 [YGR185C]

187. valyl-tRNA synthetase (r_1089)
   tRNA(Val), cytoplasmic + ATP + L-valine → Val-tRNA(Val) + diphosphate + AMP  (cytoplasm)
   Genes: VAS1 [YGR094W]

188. yeast 5 biomass pseudoreaction (r_2110)
   0.325 L-glycine + 0.519 glycogen + 0.239 L-lysine + 0.0429 L-cysteine + 0.172 L-asparagine + 0.357 L-alanine + 0.075 L-histidine + 0.05 CMP + 0.114 L-phenylalanine + 0.00243 dGMP + 0.067 UMP + 0.172 L-isoleucine + 0.051 GMP + 0.00243 dCMP + 0.0234 trehalose + 0.05 L-methionine + 0.051 AMP + 0.257 L-valine + 1.14 (1->3)-beta-D-glucan + 0.197 L-threonine + 0.25 L-leucine + 0.172 L-aspartate + 0.254 L-serine + 0.129 L-proline + 59.3 ATP + 0.268 L-glutamine + 59.3 H2O + 0.0009 riboflavin + 0.028 L-tryptophan + 0.02 sulphate + 0.0965 L-tyrosine + lipid + 0.00359 dAMP + 0.821 mannan + 0.00359 dTMP + 0.268 L-glutamate + 0.136 L-arginine → 58.7 H+ + 59.3 ADP + biomass + 59.3 phosphate  (cytoplasm) Closed in the default model.

189. riboflavin kinase (r_0965)
   riboflavin + ATP → FMN + H+ + ADP  (cytoplasm)
   Genes: FMN1 [YDR236C]

190. FMN adenylyltransferase (r_0440)
   FMN + H+ + ATP → diphosphate + FAD  (cytoplasm)
   Genes: FAD1 [YDL045C]

191. FMN reductase (r_0441)
   FMN + NADH + H+ → FMNH2 + NAD  (cytoplasm)
   Genes: LOT6 [YLR011W]

192. FMN reductase (r_0442)
   NADPH + FMN + H+ → NADP(+) + FMNH2  (cytoplasm)
   Genes: LOT6 [YLR011W]

193. prephenate dehydrogenase (NADP) (r_0939)
   NADP(+) + prephenate → NADPH + 3-(4-hydroxyphenyl)pyruvate + carbon dioxide  (cytoplasm)
   Genes: TYR1 [YBR166C]

194. tyrosine transaminase (r_1063)
   3-(4-hydroxyphenyl)pyruvate + L-glutamate ⇌ 2-oxoglutarate + L-tyrosine  (cytoplasm)
   Genes: ARO8 [YGL202W]

195. valine transaminase (r_1087)
   2-oxoglutarate + L-valine ⇌ 3-methyl-2-oxobutanoate + L-glutamate  (cytoplasm)
   Genes: BAT2 [YJR148W]

196. 3-methyl-2-oxobutanoate decarboxylase (r_0062)
   3-methyl-2-oxobutanoate + H+ → isobutyraldehyde + carbon dioxide  (cytoplasm)
   Genes: (PDC5 [YLR134W] or PDC6 [YGR087C]) or PDC1 [YLR044C]

197. aldehyde dehydrogenase (isobutyl alcohol, NADP) (r_0184)
   NADPH + H+ + isobutyraldehyde → NADP(+) + isobutanol  (cytoplasm)
   Genes: ADH7 [YCR105W] or ADH6 [YMR318C]

198. aldehyde dehydrogenase (isobutyl alcohol, NAD) (r_0182)
   NADH + H+ + isobutyraldehyde → isobutanol + NAD  (cytoplasm)
   Genes: (ADH1 [YOL086C] or ADH5 [YBR145W]) or SFA1 [YDL168W]

199. 2-isopropylmalate synthase (r_0024)
   acetyl-CoA + 3-methyl-2-oxobutanoate + H2O → H+ + 2-isopropylmalate + coenzyme A  (cytoplasm)
   Genes: LEU9 [YOR108W] or LEU4 [YNL104C]

200. 2-isopropylmalate hydratase (r_0023)
   2-isopropylmaleic acid + H2O ⇌ 2-isopropylmalate  (cytoplasm)
   Genes: LEU1 [YGL009C]

201. tetrahydrofolate:L-glutamate gamma-ligase (ADP-forming) (r_1031)
   THF + ATP + L-glutamate ⇌ H+ + ADP + phosphate + 5,6,7,8-tetrahydrofolyl-L-glutamic acid  (cytoplasm)
   Genes: MET7 [YOR241W] or RMA1 [YKL132C]

202. glutamate decarboxylase (r_0469)
   H+ + L-glutamate → gamma-aminobutyrate + carbon dioxide  (cytoplasm)
   Genes: GAD1 [YMR250W]

203. glutamate 5-kinase (r_0468)
   ATP + L-glutamate → L-gamma-glutamyl phosphate + ADP  (cytoplasm)
   Genes: PRO1 [YDR300C]

204. glutamate-5-semialdehyde dehydrogenase (r_0473)
   NADPH + H+ + L-gamma-glutamyl phosphate → NADP(+) + L-glutamic 5-semialdehyde + phosphate  (cytoplasm)
   Genes: PRO2 [YOR323C]

205. L-glutamate 5-semialdehyde dehydratase (r_1887)
   L-glutamic 5-semialdehyde ⇌ H+ + H2O + 1-pyrroline-5-carboxylate  (cytoplasm)

206. pyrroline-5-carboxylate reductase (r_0957)
   NADPH + 2 H+ + 1-pyrroline-5-carboxylate → NADP(+) + L-proline  (cytoplasm)
   Genes: PRO3 [YER023W]

207. gamma-glutamylcysteine synthetase (r_0460)
   L-cysteine + ATP + L-glutamate → H+ + L-gamma-glutamyl-L-cysteine + ADP + phosphate  (cytoplasm)
   Genes: GSH1 [YJL101C]

208. glutathione synthetase (r_0485)
   L-glycine + L-gamma-glutamyl-L-cysteine + ATP → H+ + glutathione + ADP + phosphate  (cytoplasm)
   Genes: GSH2 [YOL049W]

209. lactoylglutathione lyase (r_0697)
   glutathione + methylglyoxal → (R)-S-lactoylglutathione  (cytoplasm)
   Genes: GLO1 [YML004C]

210. hydroxyacylglutathione hydrolase (r_0553)
   H2O + (R)-S-lactoylglutathione → H+ + (R)-lactate + glutathione  (cytoplasm)
   Genes: GLO2 [YDR272W]

211. formaldehyde dehydrogenase (r_0443)
   formaldehyde + glutathione + NAD → NADH + H+ + S-formylglutathione  (cytoplasm)
   Genes: SFA1 [YDL168W]

212. S-formylglutathione hydralase (r_0987)
   H2O + S-formylglutathione ⇌ H+ + glutathione + formate  (cytoplasm)
   Genes: YJL068C

213. formate-tetrahydrofolate ligase (r_0446)
   THF + ATP + formate ⇌ 10-formyl-THF + ADP + phosphate  (cytoplasm)
   Genes: ADE3 [YGR204W]

214. glycinamide ribotide transformylase (r_0499)
   10-formyl-THF + 5-phospho-ribosyl-glycineamide → H+ + THF + 5'-phosphoribosyl-N-formylglycineamide  (cytoplasm)
   Genes: ADE8 [YDR408C]

215. 5'-phosphoribosylformyl glycinamidine synthetase (r_0079)
   ATP + H2O + L-glutamine + 5'-phosphoribosyl-N-formylglycineamide → H+ + 5'-phosphoribosyl-N-formylglycineamidine + ADP + phosphate + L-glutamate  (cytoplasm)
   Genes: ADE6 [YGR061C]

216. phopshoribosylaminoimidazole synthetase (r_0855)
   5'-phosphoribosyl-N-formylglycineamidine + ATP → 5'-phosphoribosyl-5-aminoimidazole + 2 H+ + ADP + phosphate  (cytoplasm)
   Genes: ADE57 [YGL234W]

217. 4-amino-5-hydroxymethyl-2-methylpyrimidine synthetase (r_1603)
   5'-phosphoribosyl-5-aminoimidazole + 2 H+ → 4-amino-5-hydroxymethyl-2-methylpyrimidine + glycolaldehyde + phosphate  (cytoplasm)

218. phosphoribosylaminoimidazole-carboxylase (r_0911)
   5'-phosphoribosyl-5-aminoimidazole + ATP + carbon dioxide + H2O → H+ + phosphoribosyl-carboxy-aminoimidazole + ADP + phosphate  (cytoplasm)
   Genes: ADE2 [YOR128C]

219. phosphoribosyl amino imidazolesuccinocarbozamide synthetase (r_0908)
   phosphoribosyl-carboxy-aminoimidazole + L-aspartate + ATP → H+ + ADP + 5'-phosphoribosyl-4-(N-succinocarboxamide)-5-aminoimidazole + phosphate  (cytoplasm)
   Genes: ADE1 [YAR015W]

220. adenylosuccinate lyase (AICAR) (r_0151)
   5'-phosphoribosyl-4-(N-succinocarboxamide)-5-aminoimidazole → AICAR + fumarate  (cytoplasm)
   Genes: ADE13 [YLR359W]

221. phosphoribosylaminoimidazolecarboxamide formyltransferase (r_0912)
   10-formyl-THF + AICAR ⇌ phosphoribosyl-formamido-carboxamide + THF  (cytoplasm)
   Genes: ADE17 [YMR120C] or ADE16 [YLR028C]

222. inosine monophosphate cyclohydrolase (r_0570)
   phosphoribosyl-formamido-carboxamide ⇌ H2O + IMP  (cytoplasm)
   Genes: ADE17 [YMR120C] or ADE16 [YLR028C]

223. adenylosuccinate synthase (r_0153)
   L-aspartate + GTP + IMP → 2 H+ + adenylo-succinate + phosphate + GDP  (cytoplasm)
   Genes: ADE12 [YNL220W]

224. adenylosuccinate lyase (r_0152)
   adenylo-succinate ⇌ fumarate + AMP  (cytoplasm)
   Genes: ADE13 [YLR359W]

225. argininosuccinate lyase (r_0207)
   (N(omega)-L-arginino)succinic acid ⇌ fumarate + L-arginine  (cytoplasm)
   Genes: ARG4 [YHR018C]

226. soluble fumarate reductase (r_0455)
   FADH2 + fumarate ⇌ FAD + succinate  (cytoplasm)
   Genes: FRD1 [YEL047C]

227. fumarase, cytoplasmic (r_0452)
   fumarate + H2O ⇌ (S)-malate  (cytoplasm)
   Genes: FUM1 [YPL262W]

228. Fumarate dependent DHORD (r_0453)
   (S)-dihydroorotate + fumarate → orotate + succinate  (cytoplasm)
   Genes: URA1 [YKL216W]

229. orotate phosphoribosyltransferase (r_0820)
   diphosphate + orotidine 5'-(dihydrogen phosphate) ⇌ PRPP + orotate  (cytoplasm)
   Genes: URA5 [YML106W] or URA10 [YMR271C]

230. anthranilate phosphoribosyltransferase (r_0202)
   PRPP + anthranilate → diphosphate + N-(5-phospho-beta-D-ribosyl)anthranilate  (cytoplasm)
   Genes: TRP4 [YDR354W]

231. phosphoribosylanthranilate isomerase (r_0913)
   N-(5-phospho-beta-D-ribosyl)anthranilate → 1-(2-carboxyphenylamino)-1-deoxy-D-ribulose 5-phosphate  (cytoplasm)
   Genes: TRP1 [YDR007W]

232. indole-3-glycerol-phosphate synthase (r_0566)
   H+ + 1-(2-carboxyphenylamino)-1-deoxy-D-ribulose 5-phosphate → 1-C-(indol-3-yl)glycerol 3-phosphate + carbon dioxide + H2O  (cytoplasm)
   Genes: TRP3 [YKL211C]

233. tryptophan synthase (indoleglycerol phosphate) (r_1055)
   1-C-(indol-3-yl)glycerol 3-phosphate + L-serine → L-tryptophan + H2O + glyceraldehyde 3-phosphate  (cytoplasm)
   Genes: TRP5 [YGL026C]

234. transaldolase (r_1048)
   sedoheptulose 7-phosphate + glyceraldehyde 3-phosphate ⇌ D-erythrose 4-phosphate + D-fructose 6-phosphate  (cytoplasm)
   Genes: TAL1 [YLR354C]

235. transketolase 2 (r_1050)
   D-xylulose 5-phosphate + D-erythrose 4-phosphate ⇌ D-fructose 6-phosphate + glyceraldehyde 3-phosphate  (cytoplasm)
   Genes: TKL1 [YPR074C] or TKL2 [YBR117C]

236. mannose-6-phosphate isomerase (r_0723)
   D-mannose 6-phosphate ⇌ D-fructose 6-phosphate  (cytoplasm)
   Genes: PMI40 [YER003C]

237. glucose-6-phosphate isomerase (r_0467)
   D-glucose 6-phosphate ⇌ D-fructose 6-phosphate  (cytoplasm)
   Genes: PGI1 [YBR196C]

238. 6-phosphofructo-2-kinase (r_0090)
   ATP + D-fructose 6-phosphate → H+ + ADP + beta-D-fructose 2,6-bisphosphate  (cytoplasm)
   Genes: PFK27 [YOL136C] or PFK26 [YIL107C]

239. fructose-2,6-bisphosphate 2-phosphatase (r_0448)
   H2O + beta-D-fructose 2,6-bisphosphate → D-fructose 6-phosphate + phosphate  (cytoplasm)
   Genes: FBP26 [YJL155C]

240. glutamine-fructose-6-phosphate transaminase (r_0477)
   D-fructose 6-phosphate + L-glutamine → alpha-D-glucosamine 6-phosphate + L-glutamate  (cytoplasm)
   Genes: GFA1 [YKL104C]

241. glucosamine-6-phosphate deaminase (r_0465)
   alpha-D-glucosamine 6-phosphate + H2O → D-fructose 6-phosphate + ammonium  (cytoplasm)

242. phosphofructokinase (r_0886)
   ATP + D-fructose 6-phosphate → H+ + D-fructose 1,6-bisphosphate + ADP  (cytoplasm)
   Genes: PFK1 [YGR240C] and PFK2 [YMR205C]

243. fructose-bisphosphatase (r_0449)
   D-fructose 1,6-bisphosphate + H2O → D-fructose 6-phosphate + phosphate  (cytoplasm)
   Genes: FBP1 [YLR377C]

244. fructose-bisphosphate aldolase (r_0450)
   D-fructose 1,6-bisphosphate ⇌ dihydroxyacetone phosphate + glyceraldehyde 3-phosphate  (cytoplasm)
   Genes: FBA1 [YKL060C]

245. D-fructose 1-phosphate D-glyceraldehyde-3-phosphate-lyase (r_0322)
   D-fructose 1-phosphate ⇌ dihydroxyacetone phosphate + D-glyceraldehyde  (cytoplasm)
   Genes: FBA1 [YKL060C]

246. alcohol dehydrogenase (glycerol, NADP) (r_0164)
   NADPH + H+ + D-glyceraldehyde → NADP(+) + glycerol  (cytoplasm)
   Genes: YPR1 [YDR368W] or GRE3 [YHR104W]

247. glycerol kinase (r_0488)
   ATP + glycerol → H+ + glycerol 3-phosphate + ADP  (cytoplasm)
   Genes: GUT1 [YHL032C]

248. glycerol-3-phosphatase (r_0489)
   glycerol 3-phosphate + H2O → glycerol + phosphate  (cytoplasm)
   Genes: GPP2 [YER062C] or GPP1 [YIL053W]

249. triose-phosphate isomerase (r_1054)
   dihydroxyacetone phosphate ⇌ glyceraldehyde 3-phosphate  (cytoplasm)
   Genes: TPI1 [YDR050C]

250. transketolase 1 (r_1049)
   D-xylulose 5-phosphate + ribose-5-phosphate ⇌ sedoheptulose 7-phosphate + glyceraldehyde 3-phosphate  (cytoplasm)
   Genes: TKL1 [YPR074C] or TKL2 [YBR117C]

251. glyceraldehyde-3-phosphate dehydrogenase (r_0486)
   NAD + phosphate + glyceraldehyde 3-phosphate ⇌ NADH + H+ + 1,3-bisphospho-D-glycerate  (cytoplasm)
   Genes: (TDH2 [YJR009C] or TDH1 [YJL052W]) or TDH3 [YGR192C]

252. diphosphoglyceromutase (r_0356)
   1,3-bisphospho-D-glycerate ⇌ 2,3-bisphospho-D-glyceric acid + H+  (cytoplasm)
   Genes: GPM1 [YKL152C]

253. phosphoglycerate kinase (r_0892)
   ADP + 1,3-bisphospho-D-glycerate ⇌ 3-phosphoglycerate + ATP  (cytoplasm)
   Genes: PGK1 [YCR012W]

254. phosphoglycerate dehydrogenase (r_0891)
   3-phosphoglycerate + NAD → NADH + H+ + 3-phospho-hydroxypyruvate  (cytoplasm)
   Genes: SER33 [YIL074C] or SER3 [YER081W]

255. phosphoserine transaminase (r_0918)
   L-glutamate + 3-phospho-hydroxypyruvate → 2-oxoglutarate + 3-phospho-serine  (cytoplasm)
   Genes: SER1 [YOR184W]

256. taurine dioxygenase (r_1029)
   2-oxoglutarate + oxygen + taurine → H+ + sulphite + carbon dioxide + aminoacetaldehyde + succinate  (cytoplasm)
   Genes: JLP1 [YLL057C]

257. sulfite reductase (NADPH2) (r_1027)
   3 NADPH + 5 H+ + sulphite → 3 NADP(+) + hydrogen sulfide + 3 H2O  (cytoplasm)
   Genes: MET5 [YJR137C] and MET10 [YFR030W]

258. cysteine synthase (r_0312)
   O-acetyl-L-serine + hydrogen sulfide → H+ + L-cysteine + acetate  (cytoplasm)
   Genes: MET17 [YLR303W]

259. cystathionine gamma-synthase (r_0311)
   O-acetyl-L-homoserine + L-cysteine → L-cystathionine + H+ + acetate  (cytoplasm)
   Genes: STR2 [YJR130C]

260. cystathionine b-lyase (r_0308)
   L-cystathionine + H2O → pyruvate + L-homocysteine + ammonium  (cytoplasm)
   Genes: STR3 [YGL184C]

261. methionine synthase (r_0727)
   L-homocysteine + 5-methyltetrahydrofolate → H+ + L-methionine + THF  (cytoplasm)
   Genes: MET6 [YER091C]

262. methionine adenosyltransferase (r_0726)
   L-methionine + ATP + H2O → S-adenosyl-L-methionine + diphosphate + phosphate  (cytoplasm)
   Genes: SAM1 [YLR180W] or SAM2 [YDR502C]

263. nicotinamide N-methyltransferase (r_0782)
   S-adenosyl-L-methionine + nicotinamide → S-adenosyl-L-homocysteine + 1-methylnicotinamide  (cytoplasm)
   Genes: NNT1 [YLR285W]

264. adenosylhomocysteinase (r_0144)
   H2O + S-adenosyl-L-homocysteine → adenosine + L-homocysteine  (cytoplasm)
   Genes: SAH1 [YER043C]

265. adenosine deaminase (r_0140)
   H+ + adenosine + H2O → inosine + ammonium  (cytoplasm)
   Genes: AAH1 [YNL141W]

266. insosine kinase (r_1850)
   inosine + ATP → H+ + ADP + IMP  (cytoplasm)

267. 5'-nucleotidase (IMP) (r_0077)
   H2O + IMP → inosine + phosphate  (cytoplasm)
   Genes: ISN1 [YOR155C]

268. purine-nucleoside phosphorylase (inosine) (r_0951)
   inosine + phosphate ⇌ alpha-D-ribose 1-phosphate + hypoxanthine  (cytoplasm)
   Genes: PNP1 [YLR209C]

269. pyrimidine-nucleoside phosphorylase (uracil) (r_2031)
   uridine + phosphate ⇌ alpha-D-ribose 1-phosphate + uracil  (cytoplasm)

270. phosphopentomutase (r_0907)
   alpha-D-ribose 1-phosphate ⇌ ribose-5-phosphate  (cytoplasm)
   Genes: PGM2 [YMR105C] or PGM1 [YKL127W]

271. yUMP synthetase (r_1095)
   ribose-5-phosphate + uracil ⇌ pseudouridine 5'-phosphate + H2O  (cytoplasm)
   Genes: ((PUS4 [YNL292W] or PUS1 [YPL212C]) or PUS2 [YGL063W]) or DEG1 [YFL001W]

272. phosphoribosylpyrophosphate synthetase (r_0916)
   ribose-5-phosphate + ATP → H+ + PRPP + AMP  (cytoplasm)
   Genes: ((PRS3 [YHL011C] and PRS1 [YKL181W]) or (PRS5 [YOL061W] and PRS4 [YBL068W])) or (PRS5 [YOL061W] and PRS2 [YER099C])

273. ATP phosphoribosyltransferase (r_0225)
   PRPP + ATP → 5-phosphoribosyl-ATP + diphosphate  (cytoplasm)
   Genes: HIS1 [YER055C]

274. phosphoribosyl-ATP pyrophosphatase (r_0910)
   5-phosphoribosyl-ATP + H2O → H+ + diphosphate + 1-(5-phosphoribosyl)-5'-AMP  (cytoplasm)
   Genes: HIS4 [YCL030C]

275. phosphoribosyl-AMP cyclohydrolase (r_0909)
   1-(5-phosphoribosyl)-5'-AMP + H2O → 1-(5-phospho-D-ribosyl)-5-[(5-phospho-D-ribosylamino)methylideneamino]imidazole-4-carboxamide  (cytoplasm)
   Genes: HIS4 [YCL030C]

276. 1-(5-phosphoribosyl)-5-[(5-phosphoribosylamino)methylideneamino)imidazole-4-carboxamide isomerase (r_0007)
   1-(5-phospho-D-ribosyl)-5-[(5-phospho-D-ribosylamino)methylideneamino]imidazole-4-carboxamide → 5-[(5-phospho-1-deoxy-D-ribulos-1-ylamino)methylideneamino]-1-(5-phospho-D-ribosyl)imidazole-4-carboxamide  (cytoplasm)
   Genes: HIS6 [YIL020C]

277. Imidazole-glycerol-3-phosphate synthase (r_0563)
   L-glutamine + 5-[(5-phospho-1-deoxy-D-ribulos-1-ylamino)methylideneamino]-1-(5-phospho-D-ribosyl)imidazole-4-carboxamide → H+ + AICAR + D-erythro-1-(imidazol-4-yl)glycerol 3-phosphate + L-glutamate  (cytoplasm)
   Genes: HIS7 [YBR248C]

278. imidazoleglycerol-phosphate dehydratase (r_0564)
   D-erythro-1-(imidazol-4-yl)glycerol 3-phosphate → H2O + 3-(imidazol-4-yl)-2-oxopropyl dihydrogen phosphate  (cytoplasm)
   Genes: HIS3 [YOR202W]

279. histidinol-phosphate transaminase (r_0538)
   3-(imidazol-4-yl)-2-oxopropyl dihydrogen phosphate + L-glutamate → 2-oxoglutarate + L-histidinol phosphate  (cytoplasm)
   Genes: HIS5 [YIL116W]

280. tryptophan transaminase (r_1056)
   2-oxoglutarate + L-tryptophan → indole-3-pyruvate + L-glutamate  (cytoplasm)
   Genes: ARO8 [YGL202W]

281. indole-3-pyruvate decarboxylase (r_0567)
   H+ + indole-3-pyruvate → indol-3-ylacetaldehyde + carbon dioxide  (cytoplasm)
   Genes: (PDC5 [YLR134W] or PDC6 [YGR087C]) or PDC1 [YLR044C]

282. aldehyde dehydrogenase (tryptophol, NAD) (r_0186)
   NADH + H+ + indol-3-ylacetaldehyde → NAD + tryptophol  (cytoplasm)
   Genes: (ADH1 [YOL086C] or ADH5 [YBR145W]) or SFA1 [YDL168W]

283. phenylalanine transaminase (r_0851)
   2-oxoglutarate + L-phenylalanine ⇌ L-glutamate + keto-phenylpyruvate  (cytoplasm)
   Genes: ARO8 [YGL202W]

284. phenylalanine transaminase (r_2117)
   pyruvate + L-phenylalanine ⇌ L-alanine + keto-phenylpyruvate  (cytoplasm)
   Genes: ARO9 [YHR137W]

285. tryptophan transaminase (r_2118)
   L-tryptophan + keto-phenylpyruvate → L-phenylalanine + indole-3-pyruvate  (cytoplasm)
   Genes: ARO9 [YHR137W]

286. phenylpyruvate decarboxylase (r_0854)
   H+ + keto-phenylpyruvate → carbon dioxide + phenylacetaldehyde  (cytoplasm)
   Genes: ARO10 [YDR380W]

287. aldehyde dehydrogenase (2-phenylethanol, NAD) (r_0169)
   NADH + H+ + phenylacetaldehyde → 2-phenylethanol + NAD  (cytoplasm)
   Genes: (ADH1 [YOL086C] or ADH5 [YBR145W]) or SFA1 [YDL168W]

288. aldehyde dehydrogenase (2-phenylethanol, NADP) (r_0171)
   NADPH + H+ + phenylacetaldehyde → 2-phenylethanol + NADP(+)  (cytoplasm)
   Genes: ADH7 [YCR105W] or ADH6 [YMR318C]

289. aldehyde dehydrogenase (phenylacetaldehyde, NAD) (r_0185)
   NAD + phenylacetaldehyde + H2O → NADH + phenylacetic acid + 2 H+  (cytoplasm)
   Genes: ALD3 [YMR169C] or ALD2 [YMR170C]

290. tyrosine transaminase (r_2119)
   L-alanine + 3-(4-hydroxyphenyl)pyruvate ⇌ pyruvate + L-tyrosine  (cytoplasm)
   Genes: ARO9 [YHR137W]

291. kynurenine aminotransferase (r_2112)
   pyruvate + L-kynurenine ⇌ L-alanine + kynurenic acid  (cytoplasm)
   Genes: BNA3 [YJL060W]

292. 8-amino-7-oxononanoate synthase (r_0094)
   pimeloyl-CoA + L-alanine → 8-amino-7-oxononanoate + 4 H+ + coenzyme A + carbon dioxide  (cytoplasm)

293. adenosylmethionine-8-amino-7-oxononanoate transaminase (r_0146)
   8-amino-7-oxononanoate + S-adenosyl-L-methionine ⇌ 7,8-diaminononanoate + S-adenosyl-4-methylthio-2-oxobutanoate  (cytoplasm)
   Genes: BIO3 [YNR058W]

294. dethiobiotin synthase (r_0335)
   7,8-diaminononanoate + ATP + carbon dioxide ⇌ 3 H+ + ADP + phosphate + dethiobiotin  (cytoplasm)
   Genes: BIO4 [YNR057C]

295. biotin synthase (r_0229)
   polysulphur + dethiobiotin ⇌ 2 H+ + biotin  (cytoplasm)
   Genes: BIO2 [YGR286C]

296. biotin-[acetyl-CoA-carboxylase] ligase (r_0230)
   H+ + ATP + biotin → diphosphate + biotinyl-5'-AMP  (cytoplasm)
   Genes: BPL1 [YDL141W]

297. g-glutamyltransferase (r_0457)
   glutathione + L-alanine → L-gamma-glutamyl-L-alanine + L-cysteinylglycine  (cytoplasm)
   Genes: ECM38 [YLR299W]

298. spontaneous kynurenic acid to quinaldic acid (r_2113)
   kynurenic acid → quinaldic acid  (cytoplasm)

299. pyruvate carboxylase (r_0958)
   pyruvate + ATP + bicarbonate → H+ + ADP + oxaloacetate + phosphate  (cytoplasm)
   Genes: PYC2 [YBR218C] or PYC1 [YGL062W]

300. phosphoenolpyruvate carboxykinase (r_0884)
   oxaloacetate + ATP → phosphoenolpyruvate + ADP + carbon dioxide  (cytoplasm)
   Genes: PCK1 [YKR097W]

301. enolase (r_0366)
   2-phospho-D-glyceric acid ⇌ phosphoenolpyruvate + H2O  (cytoplasm)
   Genes: ENO2 [YHR174W] or ENO1 [YGR254W]

302. 3-deoxy-D-arabino-heptulosonate 7-phosphate synthetase (r_0042)
   phosphoenolpyruvate + D-erythrose 4-phosphate + H2O → 7-phospho-2-dehydro-3-deoxy-D-arabino-heptonic acid + phosphate  (cytoplasm)
   Genes: ARO3 [YDR035W] or ARO4 [YBR249C]

303. 3-dehydroquinate synthase (r_0040)
   7-phospho-2-dehydro-3-deoxy-D-arabino-heptonic acid → 3-dehydroquinate + phosphate  (cytoplasm)
   Genes: ARO1 [YDR127W]

304. 3-dehydroquinate dehydratase (r_0039)
   3-dehydroquinate → H2O + 3-dehydroshikimate  (cytoplasm)
   Genes: ARO1 [YDR127W]

305. shikimate dehydrogenase (r_0996)
   NADPH + H+ + 3-dehydroshikimate → NADP(+) + shikimate  (cytoplasm)
   Genes: ARO1 [YDR127W]

306. shikimate kinase (r_0997)
   shikimate + ATP → H+ + ADP + 3-phosphoshikimic acid  (cytoplasm)
   Genes: ARO1 [YDR127W]

307. 3-phosphoshikimate 1-carboxyvinyltransferase (r_0065)
   phosphoenolpyruvate + 3-phosphoshikimic acid → 5-O-(1-carboxyvinyl)-3-phosphoshikimic acid + phosphate  (cytoplasm)
   Genes: ARO1 [YDR127W]

308. chorismate synthase (r_0279)
   5-O-(1-carboxyvinyl)-3-phosphoshikimic acid → chorismate + phosphate  (cytoplasm)
   Genes: ARO2 [YGL148W]

309. anthranilate synthase (r_0203)
   chorismate + L-glutamine → pyruvate + H+ + anthranilate + L-glutamate  (cytoplasm)
   Genes: TRP2 [YER090W] and TRP3 [YKL211C]

310. glutamine synthetase (r_0476)
   ATP + ammonium + L-glutamate → H+ + ADP + L-glutamine + phosphate  (cytoplasm)
   Genes: GLN1 [YPR035W]

311. carbamoyl-phosphate synthase (glutamine-hydrolysing) (r_0250)
   2 ATP + H2O + L-glutamine + bicarbonate → 2 H+ + 2 ADP + carbamoyl phosphate + phosphate + L-glutamate  (cytoplasm)
   Genes: (CPA2 [YJR109C] and CPA1 [YOR303W]) or URA2 [YJL130C]

312. aspartate carbamoyltransferase (r_0214)
   L-aspartate + carbamoyl phosphate → H+ + N-carbamoyl-L-aspartate + phosphate  (cytoplasm)
   Genes: URA2 [YJL130C]

313. dihydroorotase (r_0349)
   (S)-dihydroorotate + H2O ⇌ H+ + N-carbamoyl-L-aspartate  (cytoplasm)
   Genes: URA4 [YLR420W]

314. ornithine carbamoyltransferase (r_0816)
   ornithine + carbamoyl phosphate → L-citrulline + H+ + phosphate  (cytoplasm)
   Genes: ARG3 [YJL088W]

315. argininosuccinate synthase (r_0208)
   L-citrulline + L-aspartate + ATP ⇌ H+ + diphosphate + (N(omega)-L-arginino)succinic acid + AMP  (cytoplasm)
   Genes: ARG1 [YOL058W]

316. glutamate dehydrogenase (NAD) (r_0470)
   NAD + H2O + L-glutamate ⇌ 2-oxoglutarate + NADH + H+ + ammonium  (cytoplasm)
   Genes: GDH2 [YDL215C]

317. ornithine transaminase (r_0819)
   2-oxoglutarate + ornithine → L-glutamic 5-semialdehyde + L-glutamate  (cytoplasm)
   Genes: CAR2 [YLR438W]

318. 2-aminoadipate transaminase (r_0018)
   2-oxoadipic acid + L-glutamate ⇌ 2-oxoglutarate + L-2-aminoadipate  (cytoplasm)
   Genes: (YER152C or ARO8 [YGL202W]) or BNA3 [YJL060W]

319. glutamate dehydrogenase (NADP) (r_0471)
   2-oxoglutarate + NADPH + H+ + ammonium → NADP(+) + H2O + L-glutamate  (cytoplasm)
   Genes: GDH1 [YOR375C] or GDH3 [YAL062W]

320. 2-keto-4-methylthiobutyrate transamination (r_0026)
   4-methylthio-2-oxobutanoate + L-glutamate → 2-oxoglutarate + L-methionine  (cytoplasm)

321. glutamate synthase (NADH2) (r_0472)
   2-oxoglutarate + NADH + H+ + L-glutamine → NAD + 2 L-glutamate  (cytoplasm)
   Genes: GLT1 [YDL171C]

322. saccharopine dehydrogenase (NADP, L-glutamate forming) (r_0989)
   NADPH + H+ + L-allysine + L-glutamate → NADP(+) + H2O + L-saccharopine  (cytoplasm)
   Genes: LYS9 [YNR050C]

323. saccharopine dehydrogenase (NAD, L-lysine forming) (r_0988)
   NAD + H2O + L-saccharopine → 2-oxoglutarate + NADH + H+ + L-lysine  (cytoplasm)
   Genes: LYS1 [YIR034C]

324. L-aminoadipate-semialdehyde dehydrogenase (NADPH) (r_0678)
   NADPH + L-2-aminoadipate + H+ → NADP(+) + L-allysine + H2O  (cytoplasm)
   Genes: LYS2 [YBR115C] and LYS5 [YGL154C]

325. asparagine synthase (glutamine-hydrolysing) (r_0211)
   L-aspartate + ATP + H2O + L-glutamine → H+ + diphosphate + L-asparagine + AMP + L-glutamate  (cytoplasm)
   Genes: ASN2 [YGR124W] or ASN1 [YPR145W]

326. L-asparaginase (r_0679)
   L-asparagine + H2O → L-aspartate + ammonium  (cytoplasm)
   Genes: ASP1 [YDR321W]

327. aspartate kinase (r_0215)
   L-aspartate + ATP → 4-phospho-L-aspartate + ADP  (cytoplasm)
   Genes: HOM3 [YER052C]

328. aspartate-semialdehyde dehydrogenase (r_0219)
   NADPH + H+ + 4-phospho-L-aspartate → L-aspartate 4-semialdehyde + NADP(+) + phosphate  (cytoplasm)
   Genes: HOM2 [YDR158W]

329. homoserine dehydrogenase (NADP) (r_0547)
   L-aspartate 4-semialdehyde + NADPH + H+ → NADP(+) + L-homoserine  (cytoplasm)
   Genes: HOM6 [YJR139C]

330. homoserine kinase (r_0548)
   ATP + L-homoserine → H+ + O-phospho-L-homoserine + ADP  (cytoplasm)
   Genes: THR1 [YHR025W]

331. threonine synthase (r_1041)
   O-phospho-L-homoserine + H2O → L-threonine + phosphate  (cytoplasm)
   Genes: THR4 [YCR053W]

332. L-threonine deaminase (r_0692)
   L-threonine → ammonium + 2-oxobutanoate  (cytoplasm)
   Genes: CHA1 [YCL064C]

333. threonine aldolase (r_1040)
   L-threonine → L-glycine + acetaldehyde  (cytoplasm)
   Genes: GLY1 [YEL046C]

334. alcohol dehydrogenase, (acetaldehyde to ethanol) (r_2115)
   NADH + acetaldehyde + H+ → ethanol + NAD  (cytoplasm)
   Genes: ADH1 [YOL086C] or ADH5 [YBR145W]

335. alcohol dehydrogenase (ethanol to acetaldehyde) (r_0163)
   ethanol + NAD → NADH + acetaldehyde + H+  (cytoplasm)
   Genes: ADH2 [YMR303C]

336. acetaldehyde dehydrogenase (r_2116)
   acetaldehyde + NAD + H2O → NADH + H+ + acetate  (cytoplasm)
   Genes: ALD2 [YMR170C]

337. acetaldehyde condensation (r_0095)
   2 acetaldehyde → (R)-acetoin  (cytoplasm)
   Genes: (PDC5 [YLR134W] or PDC6 [YGR087C]) or PDC1 [YLR044C]

338. (R,R)-butanediol dehydrogenase (r_0003)
   (R,R)-2,3-butanediol + NAD ⇌ NADH + H+ + (R)-acetoin  (cytoplasm)
   Genes: BDH1 [YAL060W]

339. pyruvate decarboxylase (acetoin-forming) (r_0960)
   acetaldehyde + pyruvate + H+ → (R)-acetoin + carbon dioxide  (cytoplasm)
   Genes: (PDC5 [YLR134W] or PDC6 [YGR087C]) or PDC1 [YLR044C]

340. phosphoribosylglycinamidine synthetase (r_0914)
   L-glycine + 5-phosphoribosylamine + ATP → H+ + ADP + 5-phospho-ribosyl-glycineamide + phosphate  (cytoplasm)
   Genes: ADE57 [YGL234W]

341. glycine hydroxymethyltransferase (r_0502)
   L-serine + THF ⇌ L-glycine + 5,10-methylenetetrahydrofolate + H2O  (cytoplasm)
   Genes: SHM2 [YLR058C]

342. methylenetetrahydrofolate dehydrogenase (NAD) (r_0731)
   NAD + 5,10-methylenetetrahydrofolate → NADH + 5,10-methenyl-THF  (cytoplasm)
   Genes: MTD1 [YKR080W]

343. thymidylate synthase (r_1045)
   5,10-methylenetetrahydrofolate + dUMP → dTMP + dihydrofolic acid  (cytoplasm)
   Genes: CDC21 [YOR074C]

344. dTMP kinase (r_0363)
   ATP + dTMP → dTDP + ADP  (cytoplasm)
   Genes: CDC8 [YJR057W]

345. nucleoside diphosphate kinase (r_0799)
   dTDP + ATP → dTTP + ADP  (cytoplasm)
   Genes: YNK1 [YKL067W]

346. 5'-nucleotidase (dTMP) (r_1617)
   H2O + dTMP → thymidine + phosphate  (cytoplasm)

347. thymidine kinase (ATP:thymidine) (r_2074)
   thymidine + ATP → H+ + ADP + dTMP  (cytoplasm)

348. thymidine phosphorylase (r_1044)
   thymidine + phosphate ⇌ thymine + 2-deoxy-D-ribofuranose 1-phosphate  (cytoplasm)
   Genes: PNP1 [YLR209C]

349. deoxyuridine phosphorylase (r_0333)
   phosphate + 2'-deoxyuridine ⇌ 2-deoxy-D-ribofuranose 1-phosphate + uracil  (cytoplasm)
   Genes: PNP1 [YLR209C]

350. purine-nucleoside phosphorylase (deoxyguanosine) (r_0947)
   2'-deoxyguanosine + phosphate ⇌ guanine + 2-deoxy-D-ribofuranose 1-phosphate  (cytoplasm)
   Genes: PNP1 [YLR209C]

351. purine-nucleoside phosphorylase (deoxyadenosine) (r_0946)
   2'-deoxyadenosine + phosphate ⇌ adenine + 2-deoxy-D-ribofuranose 1-phosphate  (cytoplasm)
   Genes: PNP1 [YLR209C]

352. purine-nucleoside phosphorylase (deoxyinosine) (r_0948)
   2'-deoxyinosine + phosphate ⇌ 2-deoxy-D-ribofuranose 1-phosphate + hypoxanthine  (cytoplasm)
   Genes: PNP1 [YLR209C]

353. hypoxanthine phosphoribosyltransferase (Hypoxanthine) (r_0562)
   PRPP + hypoxanthine → diphosphate + IMP  (cytoplasm)
   Genes: HPT1 [YDR399W]

354. IMP dehydrogenase (r_0565)
   NAD + H2O + IMP → NADH + xanthosine-5-phosphate + H+  (cytoplasm)
   Genes: (IMD3 [YLR432W] or IMD2 [YHR216W]) or IMD4 [YML056C]

355. 5'-nucleotidase (XMP) (r_1620)
   xanthosine-5-phosphate + H2O → xanthosine + phosphate  (cytoplasm)

356. purine-nucleoside phosphorylase (Xanthosine) (r_0952)
   xanthosine + phosphate ⇌ 9H-xanthine + alpha-D-ribose 1-phosphate  (cytoplasm)
   Genes: PNP1 [YLR209C]

357. xanthine phosphoribosyltransferase (r_1091)
   PRPP + 9H-xanthine → xanthosine-5-phosphate + diphosphate  (cytoplasm)
   Genes: XPT1 [YJR133W]

358. GMP synthase (r_0514)
   xanthosine-5-phosphate + ATP + H2O + L-glutamine → 2 H+ + diphosphate + GMP + AMP + L-glutamate  (cytoplasm)
   Genes: GUA1 [YMR217W]

359. 5'-nucleotidase (GMP) (r_1619)
   GMP + H2O → guanosine + phosphate  (cytoplasm)

360. guanosine kinase (r_1821)
   guanosine + ATP → H+ + GMP + ADP  (cytoplasm)

361. guanylate kinase (r_0528)
   GMP + ATP → ADP + GDP  (cytoplasm)
   Genes: GUK1 [YDR454C]

362. guanylate kinase (GMP:dATP) (r_0529)
   GMP + dATP ⇌ dADP + GDP  (cytoplasm)
   Genes: GUK1 [YDR454C]

363. deoxyadenylate kinase (r_1729)
   dAMP + ATP ⇌ dADP + ADP  (cytoplasm)

364. dADP deamination (r_1725)
   H+ + dADP + H2O → ammonium + dIDP  (cytoplasm)

365. nucleoside diphosphate kinase (r_0802)
   ATP + dIDP ⇌ ADP + dITP  (cytoplasm)
   Genes: YNK1 [YKL067W]

366. nucleoside diphosphate kinase (r_0796)
   dADP + ATP → ADP + dATP  (cytoplasm)
   Genes: YNK1 [YKL067W]

367. dATP deamination (r_1723)
   H+ + dATP + H2O → dITP + ammonium  (cytoplasm)

368. purine-nucleoside phosphorylase (Guanosine) (r_0949)
   guanosine + phosphate ⇌ guanine + alpha-D-ribose 1-phosphate  (cytoplasm)
   Genes: PNP1 [YLR209C]

369. purine-nucleoside phosphorylase (adenosine) (r_0944)
   adenosine + phosphate ⇌ adenine + alpha-D-ribose 1-phosphate  (cytoplasm)
   Genes: PNP1 [YLR209C]

370. adenine deaminase (r_0138)
   H+ + adenine + H2O → ammonium + hypoxanthine  (cytoplasm)
   Genes: AAH1 [YNL141W]

371. adenine phosphoribosyltransferase (r_0139)
   PRPP + adenine → diphosphate + AMP  (cytoplasm)
   Genes: APT1 [YML022W]

372. guanine deaminase (r_0526)
   guanine + H+ + H2O → 9H-xanthine + ammonium  (cytoplasm)
   Genes: GUD1 [YDL238C]

373. guanine phosphoribosyltransferase (r_0527)
   guanine + PRPP → diphosphate + GMP  (cytoplasm)
   Genes: HPT1 [YDR399W]

374. gnnuc (r_0515)
   guanosine + H2O → guanine + D-ribose  (cytoplasm)
   Genes: URH1 [YDR400W]

375. ribokinase (r_0969)
   D-ribose + ATP → H+ + ribose-5-phosphate + ADP  (cytoplasm)
   Genes: RBK1 [YCR036W]

376. ribose-5-phosphate isomerase (r_0982)
   D-ribulose 5-phosphate ⇌ ribose-5-phosphate  (cytoplasm)
   Genes: RKI1 [YOR095C]

377. uracil phosphoribosyltransferase (r_1074)
   PRPP + uracil → UMP + diphosphate  (cytoplasm)
   Genes: FUR1 [YHR128W]

378. UMP kinase (r_1072)
   UMP + ATP → ADP + UDP  (cytoplasm)
   Genes: URA6 [YKL024C]

379. 5'-nucleotidase (UMP) (r_0078)
   UMP + H2O → uridine + phosphate  (cytoplasm)
   Genes: SDT1 [YGL224C]

380. uridine kinase (GTP:uridine) (r_1078)
   GTP + uridine → H+ + UMP + GDP  (cytoplasm)
   Genes: URK1 [YNR012W]

381. uridine kinase (ATP:uridine) (r_1077)
   ATP + uridine → H+ + UMP + ADP  (cytoplasm)
   Genes: URK1 [YNR012W]

382. 5,10-methylenetetrahydrofolate reductase (NADPH) (r_0080)
   NADPH + 2 H+ + 5,10-methylenetetrahydrofolate → NADP(+) + 5-methyltetrahydrofolate  (cytoplasm)
   Genes: MET12 [YPL023C] or MET13 [YGL125W]

383. homoserine O-trans-acetylase (r_0549)
   acetyl-CoA + L-homoserine → O-acetyl-L-homoserine + coenzyme A  (cytoplasm)
   Genes: MET2 [YNL277W]

384. O-acetylhomoserine (thiol)-lyase (r_0813)
   O-acetyl-L-homoserine + hydrogen sulfide → H+ + L-homocysteine + acetate  (cytoplasm)
   Genes: MET17 [YLR303W]

385. cystathionine beta-synthase (r_0309)
   L-homocysteine + L-serine → L-cystathionine + H2O  (cytoplasm)
   Genes: CYS4 [YGR155W]

386. 5-methyltetrahydropteroyltriglutamate-homocysteine S-methyltransferase (r_0085)
   5-methyltetrahydropteroyltri-L-glutamic acid + L-homocysteine → tetrahydropteroyltri-L-glutamic acid + L-methionine  (cytoplasm)
   Genes: MET6 [YER091C]

387. homocysteine S-methyltransferase (r_0544)
   S-adenosyl-L-methionine + L-homocysteine → H+ + L-methionine + S-adenosyl-L-homocysteine  (cytoplasm)
   Genes: SAM4 [YPL273W] or MHT1 [YLL062C]

388. O-acetylhomoserine (thiol)-lyase (r_0812)
   O-acetyl-L-homoserine + methanethiol → H+ + acetate + L-methionine  (cytoplasm)
   Genes: MET17 [YLR303W]

389. NAD synthase (r_0768)
   deamido-NAD(+) + ATP + H2O + L-glutamine → H+ + diphosphate + NAD + AMP + L-glutamate  (cytoplasm)
   Genes: QNS1 [YHR074W]

390. CTP synthase (glutamine) (r_0306)
   ATP + H2O + L-glutamine + UTP → 2 H+ + ADP + CTP + phosphate + L-glutamate  (cytoplasm)
   Genes: URA7 [YBL039C] or URA8 [YJR103W]

391. choline phosphate cytididyltransferase (r_0274)
   choline phosphate + H+ + CTP → diphosphate + CDP-choline  (cytoplasm)
   Genes: PCT1 [YGR202C]